Generated from the BioCyc Pathway/Genome Database Ruegeria pomeroyi DSS-3 (C-CoMP-STC/rpom-fba): Cysteine and methionine metabolism
Organism: an organism or community that the file does not name
11 reactions and 11 genes.
The model file names no subsystems; reactions are grouped by the subsystem or pathway that their identifiers have in BiGG, VMH, KEGG or MetaCyc, so a group may be only a fragment of its pathway.

1. SERINE-O-ACETTRAN-RXN (SERINE_O_ACETTRAN_RXN), EC 2.3.1.30
   L-serine + acetyl-CoA -> O-acetyl-L-serine + CoA  (CCO-CYTOSOL)
   Genes: cysE

2. ACSERLY-RXN (ACSERLY_RXN), EC 2.5.1.47
   O-acetyl-L-serine + hydrogen sulfide -> L-cysteine + acetate + H+  (CCO-CYTOSOL)
   Genes: SPO_RS07295 or SPO_RS09750

3. CYSTEINE-AMINOTRANSFERASE-RXN (CYSTEINE_AMINOTRANSFERASE_RXN), EC 2.6.1.3
   L-cysteine + 2-oxoglutarate <-> 2-oxo-3-sulfanylpropanoate + L-glutamate  (CCO-CYTOSOL)
   Genes: SPO_RS18880

4. S-ADENMETSYN-RXN (S_ADENMETSYN_RXN), EC 2.5.1.6
   ATP + L-methionine + H2O -> S-adenosyl-L-methionine + phosphate + diphosphate  (CCO-CYTOSOL)
   Genes: metK

5. SAMDECARB-RXN (SAMDECARB_RXN), EC 4.1.1.50
   S-adenosyl-L-methionine + H+ -> CO2 + S-adenosyl 3-(methylsulfanyl)propylamine  (CCO-CYTOSOL)

6. SPERMIDINESYN-RXN (SPERMIDINESYN_RXN), EC 2.5.1.16
   putrescine + S-adenosyl 3-(methylsulfanyl)propylamine -> H+ + spermidine + S-methyl-5'-thioadenosine  (CCO-CYTOSOL)
   Genes: SPO_RS10215

7. HOMSUCTRAN-RXN (HOMSUCTRAN_RXN), EC 2.3.1.46
   L-homoserine + succinyl-CoA <-> O-succinyl-L-homoserine + CoA  (CCO-CYTOSOL)
   Genes: metA

8. RXN-9384 (RXN_9384), EC 2.5.1.48
   O-succinyl-L-homoserine + hydrogen sulfide <-> H+ + L-homocysteine + succinate  (CCO-CYTOSOL)
   Genes: metZ

9. RXN-15125 (RXN_15125)
   L-serine -> 2-aminoprop-2-enoate + H2O  (CCO-CYTOSOL)
   Genes: SPO_RS22030 or SPO_RS16925 or SPO_RS06745

10. HOMOSERINE-O-ACETYLTRANSFERASE-RXN (HOMOSERINE_O_ACETYLTRANSFERASE_RXN), EC 2.3.1.31
   L-homoserine + acetyl-CoA -> O-acetyl-L-homoserine + CoA  (CCO-CYTOSOL)
   Genes: metA

11. ACETYLHOMOSER-CYS-RXN (ACETYLHOMOSER_CYS_RXN), EC 2.5.1.49
   O-acetyl-L-homoserine + hydrogen sulfide -> H+ + L-homocysteine + acetate  (CCO-CYTOSOL)
   Genes: SPO_RS07295